A KEGG organism pathway
Organism: Cutibacterium acnes HL096PA1 (Prokaryotes > Bacteria > Actinomycetota > Cutibacterium)
The steps and any description are KEGG's general ones. This genome's genes are matched to them by orthology.

Reaction sequence 1
1. Oxaloacetate + Acetyl-CoA => Citrate. Citrate + CoA <=> Acetyl-CoA + H2O + Oxaloacetate (R00351, EC 2.3.3.1). Catalysed by citrate synthase: PAGK_0759, PAGK_2181.
2. Citrate => Isocitrate. Citrate <=> cis-Aconitate + H2O (R01325, EC 4.2.1.3). Catalysed by aconitate hydratase A / 2-methylisocitrate dehydratase: PAGK_1090. Then: Isocitrate <=> cis-Aconitate + H2O (R01900, EC 4.2.1.3). Catalysed by aconitate hydratase A / 2-methylisocitrate dehydratase: PAGK_1090. Alternatively: Citrate <=> Isocitrate (R01324, EC 4.2.1.3). Catalysed by aconitate hydratase A / 2-methylisocitrate dehydratase: PAGK_1090.
3. Isocitrate => 2-Oxoglutarate. Isocitrate + NADP+ <=> Oxalosuccinate + NADPH + H+ (R01899, EC 1.1.1.42). Catalysed by isocitrate dehydrogenase: PAGK_1667. Then: Oxalosuccinate <=> 2-Oxoglutarate + CO2 (R00268, EC 1.1.1.42). Catalysed by isocitrate dehydrogenase: PAGK_1667. Alternatively: Isocitrate + NADP+ <=> 2-Oxoglutarate + CO2 + NADPH + H+ (R00267, EC 1.1.1.42). Catalysed by isocitrate dehydrogenase: PAGK_1667.

Reaction sequence 2
1. L-Glutamate => N-Acetyl-L-glutamate. Acetyl-CoA + L-Glutamate <=> CoA + N-Acetyl-L-glutamate (R00259, EC 2.3.1.1). Catalysed by glutamate N-acetyltransferase / amino-acid N-acetyltransferase: PAGK_0832.
2. N-Acetyl-L-glutamate => N-Acetyl-L-glutamate 5-phosphate. ATP + N-Acetyl-L-glutamate <=> ADP + N-Acetyl-L-glutamate 5-phosphate (R02649, EC 2.7.2.8). Catalysed by acetylglutamate kinase: PAGK_0833.
3. N-Acetyl-L-glutamate 5-phosphate => N-Acetyl-L-glutamate 5-semialdehyde. N-Acetyl-L-glutamate 5-semialdehyde + Orthophosphate + NADP+ <=> N-Acetyl-L-glutamate 5-phosphate + NADPH + H+ (R03443, EC 1.2.1.38). Catalysed by N-acetyl-gamma-glutamyl-phosphate reductase: PAGK_0831.
4. N-Acetyl-L-glutamate 5-semialdehyde => N-Acetylornithine. N-Acetylornithine + 2-Oxoglutarate <=> N-Acetyl-L-glutamate 5-semialdehyde + L-Glutamate (R02283, EC 2.6.1.11). Catalysed by acetylornithine/N-succinyldiaminopimelate aminotransferase: PAGK_0834.
5. N-Acetylornithine => L-Ornithine. N-Acetylornithine + L-Glutamate <=> L-Ornithine + N-Acetyl-L-glutamate (R02282, EC 2.3.1.35). Catalysed by glutamate N-acetyltransferase / amino-acid N-acetyltransferase: PAGK_0832.

Reaction sequence 3
1. Pyruvate + Thiamin diphosphate => 2-(alpha-Hydroxyethyl)thiamine diphosphate. Pyruvate + Thiamin diphosphate <=> 2-(alpha-Hydroxyethyl)thiamine diphosphate + CO2 (R00014, EC 1.2.4.1, 2.2.1.6). Catalysed by pyruvate dehydrogenase E1 component: PAGK_1163; acetolactate synthase I/III small subunit: PAGK_0808.
2. 2-(alpha-Hydroxyethyl)thiamine diphosphate + Enzyme N6-(lipoyl)lysine <=> [Dihydrolipoyllysine-residue acetyltransferase] S-acetyldihydrolipoyllysine + Thiamin diphosphate (R03270, EC 1.2.4.1). Catalysed by pyruvate dehydrogenase E1 component: PAGK_1163.
3. [Dihydrolipoyllysine-residue acetyltransferase] S-acetyldihydrolipoyllysine => Acetyl-CoA + Enzyme N6-(dihydrolipoyl)lysine. Acetyl-CoA + Enzyme N6-(dihydrolipoyl)lysine <=> CoA + [Dihydrolipoyllysine-residue acetyltransferase] S-acetyldihydrolipoyllysine (R02569, EC 2.3.1.12). Catalysed by pyruvate dehydrogenase E2 component (dihydrolipoyllysine-residue acetyltransferase): PAGK_1436.
- Alternative to steps 1-3: Pyruvate => Acetyl-CoA. Pyruvate + CoA + NAD+ <=> Acetyl-CoA + CO2 + NADH + H+ (R00209, EC 1.2.1.104). Catalysed by pyruvate dehydrogenase E1 component: PAGK_1163; dihydrolipoyl dehydrogenase: PAGK_0927; pyruvate dehydrogenase E2 component (dihydrolipoyllysine-residue acetyltransferase): PAGK_1436. Alternatively: 2 Reduced ferredoxin + Acetyl-CoA + CO2 + 2 H+ <=> 2 Oxidized ferredoxin + Pyruvate + CoA (R01196, EC 1.2.7.1, 1.2.7.11). Catalysed by 2-oxoglutarate/2-oxoacid ferredoxin oxidoreductase subunit alpha: PAGK_1819; 2-oxoglutarate/2-oxoacid ferredoxin oxidoreductase subunit beta: PAGK_1820; pyruvate-ferredoxin/flavodoxin oxidoreductase: PAGK_0190. Alternatively: Pyruvate + CoA + Oxidized flavodoxin <=> Acetyl-CoA + CO2 + Reduced flavodoxin (R10866, EC 1.2.8.1). Catalysed by pyruvate-ferredoxin/flavodoxin oxidoreductase: PAGK_0190.
4. Enzyme N6-(dihydrolipoyl)lysine => Enzyme N6-(lipoyl)lysine. Enzyme N6-(dihydrolipoyl)lysine + NAD+ <=> Enzyme N6-(lipoyl)lysine + NADH + H+ (R07618, EC 1.8.1.4). Catalysed by dihydrolipoyl dehydrogenase: PAGK_0927.

Reaction sequence 4 (genes listed for only part of it)
1. Pyruvate => (S)-2-Acetolactate. (S)-2-Acetolactate + CO2 <=> 2 Pyruvate (R00226, EC 2.2.1.6). Catalysed by acetolactate synthase I/III small subunit: PAGK_0808.
2. (S)-2-Acetolactate <=> 3-Hydroxy-3-methyl-2-oxobutanoic acid (R05071, EC 1.1.1.86). Catalysed by ketol-acid reductoisomerase: PAGK_0809.
3. 3-Hydroxy-3-methyl-2-oxobutanoic acid => (R)-2,3-Dihydroxy-3-methylbutanoate. (R)-2,3-Dihydroxy-3-methylbutanoate + NADP+ <=> 3-Hydroxy-3-methyl-2-oxobutanoic acid + NADPH + H+ (R04440, EC 1.1.1.86). Catalysed by ketol-acid reductoisomerase: PAGK_0809.
- Alternative to steps 2-3: (S)-2-Acetolactate => (R)-2,3-Dihydroxy-3-methylbutanoate. (R)-2,3-Dihydroxy-3-methylbutanoate + NADP+ <=> (S)-2-Acetolactate + NADPH + H+ (R04439, EC 1.1.1.86). Catalysed by ketol-acid reductoisomerase: PAGK_0809.
4. (R)-2,3-Dihydroxy-3-methylbutanoate => 3-Methyl-2-oxobutanoic acid. Reaction R04441. No gene is listed for this step.
5. 3-Methyl-2-oxobutanoic acid <=> L-Valine. L-Valine + 2-Oxoglutarate <=> 3-Methyl-2-oxobutanoic acid + L-Glutamate (R01214, EC 2.6.1.42). Catalysed by branched-chain amino acid aminotransferase: PAGK_0812.
6. New starting compound: 2-Oxobutanoate => (S)-2-Aceto-2-hydroxybutanoate. Pyruvate + 2-Oxobutanoate <=> (S)-2-Aceto-2-hydroxybutanoate + CO2 (R08648, EC 2.2.1.6). Catalysed by acetolactate synthase I/III small subunit: PAGK_0808.
7. (S)-2-Aceto-2-hydroxybutanoate <=> (R)-3-Hydroxy-3-methyl-2-oxopentanoate (R05069, EC 1.1.1.86). Catalysed by ketol-acid reductoisomerase: PAGK_0809.
8. (R)-3-Hydroxy-3-methyl-2-oxopentanoate => (R)-2,3-Dihydroxy-3-methylpentanoate. (R)-2,3-Dihydroxy-3-methylpentanoate + NADP+ <=> (R)-3-Hydroxy-3-methyl-2-oxopentanoate + NADPH + H+ (R05068, EC 1.1.1.86). Catalysed by ketol-acid reductoisomerase: PAGK_0809.
9. (R)-2,3-Dihydroxy-3-methylpentanoate => (S)-3-Methyl-2-oxopentanoic acid. Reaction R05070. No gene is listed for this step.
10. (S)-3-Methyl-2-oxopentanoic acid <=> L-Isoleucine. L-Isoleucine + 2-Oxoglutarate <=> (S)-3-Methyl-2-oxopentanoic acid + L-Glutamate (R02199, EC 2.6.1.42). Catalysed by branched-chain amino acid aminotransferase: PAGK_0812.

Further reactions
- (R)-2-Methylmalate => 2-Methylmaleate. (R)-2-Methylmalate <=> 2-Methylmaleate + H2O (R03896, EC 4.2.1.35). Catalysed by 3-isopropylmalate/(R)-2-methylmalate dehydratase small subunit: PAGK_0819.
- 2-Methylmaleate => D-erythro-3-Methylmalate. 2-Methylmaleate + H2O <=> D-erythro-3-Methylmalate (R03898, EC 4.2.1.35). Catalysed by 3-isopropylmalate/(R)-2-methylmalate dehydratase small subunit: PAGK_0819.
- 3-Methyl-2-oxobutanoic acid + Acetyl-CoA => alpha-Isopropylmalate. alpha-Isopropylmalate + CoA <=> Acetyl-CoA + 3-Methyl-2-oxobutanoic acid + H2O (R01213, EC 2.3.3.13). Catalysed by 2-isopropylmalate synthase: PAGK_1214.
- alpha-Isopropylmalate => 2-Isopropylmaleate. alpha-Isopropylmalate <=> 2-Isopropylmaleate + H2O (R03968, EC 4.2.1.33). Catalysed by 3-isopropylmalate/(R)-2-methylmalate dehydratase small subunit: PAGK_0819.
- 2-Isopropylmaleate => (2R,3S)-3-Isopropylmalate. (2R,3S)-3-Isopropylmalate <=> 2-Isopropylmaleate + H2O (R04001, EC 4.2.1.33). Catalysed by 3-isopropylmalate/(R)-2-methylmalate dehydratase small subunit: PAGK_0819.
- L-Aspartate => 4-Phospho-L-aspartate. ATP + L-Aspartate <=> ADP + 4-Phospho-L-aspartate (R00480, EC 2.7.2.4). Catalysed by aspartate kinase: PAGK_2047.
- 4-Phospho-L-aspartate => L-Aspartate 4-semialdehyde. L-Aspartate 4-semialdehyde + Orthophosphate + NADP+ <=> 4-Phospho-L-aspartate + NADPH + H+ (R02291, EC 1.2.1.11). Catalysed by aspartate-semialdehyde dehydrogenase: PAGK_0340.
- 2-Oxoglutarate => Succinyl-CoA. 2 Reduced ferredoxin + Succinyl-CoA + CO2 + 2 H+ <=> 2 Oxidized ferredoxin + 2-Oxoglutarate + CoA (R01197, EC 1.2.7.11, 1.2.7.3). Catalysed by 2-oxoglutarate/2-oxoacid ferredoxin oxidoreductase subunit alpha: PAGK_1819; 2-oxoglutarate/2-oxoacid ferredoxin oxidoreductase subunit beta: PAGK_1820.
- 2-Oxoglutarate => Succinyl-CoA. 2-Oxoglutarate + CoA + NAD+ <=> Succinyl-CoA + CO2 + NADH + H+ (R08549, EC 1.2.1.105). Catalysed by dihydrolipoyl dehydrogenase: PAGK_0927; multifunctional 2-oxoglutarate metabolism enzyme: PAGK_0894.
- 2-Oxoadipate => Glutaryl-CoA. 2-Oxoadipate + CoA + NAD+ <=> Glutaryl-CoA + CO2 + NADH + H+ (R01933, EC 1.2.1.-). Catalysed by dihydrolipoyl dehydrogenase: PAGK_0927.
- 2-Oxoadipate <=> L-2-Aminoadipate. L-2-Aminoadipate + 2-Oxoglutarate <=> 2-Oxoadipate + L-Glutamate (R01939, EC 2.6.1.39). Catalysed by 2-aminoadipate transaminase: PAGK_2245.
- 3-Methyl-2-oxobutanoic acid => 2-Methylpropanoyl-CoA. 3-Methyl-2-oxobutanoic acid + CoA + NAD+ <=> 2-Methylpropanoyl-CoA + CO2 + NADH + H+ (R01210, EC 1.2.1.25). Catalysed by 2-oxoisovalerate dehydrogenase E1 component subunit alpha: PAGK_1987; 2-oxoisovalerate dehydrogenase E1 component subunit beta: PAGK_1986; dihydrolipoyl dehydrogenase: PAGK_0927; 2-oxoisovalerate dehydrogenase E2 component (dihydrolipoyl transacylase): PAGK_1985.
- 2-Oxobutanoate <=> (S)-2-Aminobutanoate. (S)-2-Aminobutanoate + 2-Oxoglutarate <=> 2-Oxobutanoate + L-Glutamate (R10991, EC 2.6.1.42). Catalysed by branched-chain amino acid aminotransferase: PAGK_0812.
- (S)-3-Methyl-2-oxopentanoic acid => (S)-2-Methylbutanoyl-CoA. (S)-3-Methyl-2-oxopentanoic acid + CoA + NAD+ <=> (S)-2-Methylbutanoyl-CoA + CO2 + NADH + H+ (R03171, EC 1.2.1.25). Catalysed by 2-oxoisovalerate dehydrogenase E1 component subunit alpha: PAGK_1987; 2-oxoisovalerate dehydrogenase E1 component subunit beta: PAGK_1986; dihydrolipoyl dehydrogenase: PAGK_0927; 2-oxoisovalerate dehydrogenase E2 component (dihydrolipoyl transacylase): PAGK_1985.
- alpha-Isopropylmalate => (2R,3S)-3-Isopropylmalate. (2R,3S)-3-Isopropylmalate <=> alpha-Isopropylmalate (R10170, EC 4.2.1.33). Catalysed by 3-isopropylmalate/(R)-2-methylmalate dehydratase small subunit: PAGK_0819.
- 4-Methyl-2-oxopentanoate <=> L-Leucine. L-Leucine + 2-Oxoglutarate <=> 4-Methyl-2-oxopentanoate + L-Glutamate (R01090, EC 2.6.1.42). Catalysed by branched-chain amino acid aminotransferase: PAGK_0812.
- 4-Methyl-2-oxopentanoate => 3-Methylbutanoyl-CoA. 4-Methyl-2-oxopentanoate + CoA + NAD+ <=> 3-Methylbutanoyl-CoA + CO2 + NADH + H+ (R01651, EC 1.2.1.25). Catalysed by 2-oxoisovalerate dehydrogenase E1 component subunit alpha: PAGK_1987; 2-oxoisovalerate dehydrogenase E1 component subunit beta: PAGK_1986; dihydrolipoyl dehydrogenase: PAGK_0927; 2-oxoisovalerate dehydrogenase E2 component (dihydrolipoyl transacylase): PAGK_1985.
- L-Alanine <=> Pyruvate. L-Alanine + Glyoxylate <=> Pyruvate + Glycine (R00369, EC 2.6.1.-). Catalysed by 2-aminoadipate transaminase: PAGK_2245.
- Links 2-Oxo-5-methylthiopentanoic acid and Homomethionine. 2-Oxo-5-methylthiopentanoic acid + L-Amino acid <=> Homomethionine + 2-Oxo acid (R08622, EC 2.6.1.-). Catalysed by branched-chain amino acid aminotransferase: PAGK_0812.
- Links 2-Oxo-6-methylthiohexanoic acid and Dihomomethionine. 2-Oxo-6-methylthiohexanoic acid + L-Amino acid <=> Dihomomethionine + 2-Oxo acid (R08626, EC 2.6.1.-). Catalysed by branched-chain amino acid aminotransferase: PAGK_0812.

The pathway described above: 2-Oxocarboxylic acid metabolism - Cutibacterium acnes HL096PA1
KEGG pathway pach01210
Class: Pathway map

2-Oxocarboxylic acids, also called 2-oxo acids and alpha-keto acids, are the most elementary set of metabolites that includes pyruvate (2-oxopropanoate), 2-oxobutanoate, oxaloacetate (2-oxosuccinate) and 2-oxoglutarate. This diagram illustrates the architecture of chain extension and modification reaction modules for 2-oxocarboxylic acids. The chain extension module RM001 is a tricarboxylic pathway where acetyl-CoA derived carbon is used to extend the chain length by one. The chain modification modules RM002 (including RM032) and RM033, together with a reductive amination step (RC00006 or RC00036), generate basic and branched-chain amino acids, respectively. The modification module RM030 is used in the biosynthesis of glucosinolates, a class of plant secondary metabolites, for conversion to oxime followed by addition of thio-glucose moiety. Furthermore, the chain extension from 2-oxoadipate to 2-oxosuberate is followed by coenzyme B biosynthesis in methonogenic archaea.

Modules complete in this genome
- Ornithine biosynthesis, glutamate => ornithine (M00028)
- Citrate cycle, first carbon oxidation, oxaloacetate => 2-oxoglutarate (M00010)
- Citrate cycle, second carbon oxidation, 2-oxoglutarate => oxaloacetate (M00011)
- Pyruvate oxidation, pyruvate => acetyl-CoA (M00307)
